Glycine, serine and threonine metabolism in Gardnerella vaginalis JCP8066
Subsystem of 1261064.4 (emmamglass/bacterialvaginosis_interactions), a genome-scale metabolic model of Gardnerella vaginalis JCP8066. It holds 12 reactions and 13 genes.
The model file names no subsystems; reactions are grouped by the subsystem or pathway that their identifiers have in BiGG, VMH, KEGG or MetaCyc, so a group may be only a fragment of its pathway.
The model names genes by KEGG entries, such as gvg:HMPREF0421_20316. These are probably homologs, not this organism's own genes.

- L-Homoserine + ATP -> O-Phospho-L-homoserine + ADP + H+ in the cytosol. ATP:L-homoserine O-phosphotransferase (EC 2.7.1.39), encoded by gvg:HMPREF0421_20316 or gvh:HMPREF9231_1047.
- H2O + O-Phospho-L-homoserine -> L-Threonine + Phosphate in the cytosol. O-Phospho-L-homoserine phospho-lyase (adding water) (EC 4.2.3.1, 4.2.99.2), encoded by gvh:HMPREF9231_0704.
- NAD + L-Homoserine <-> L-Aspartate4-semialdehyde + NADH + H+ in the cytosol. Homoserine Dehydrogenase (EC 1.1.1.3), encoded by gvh:HMPREF9231_1241.
- NADP + L-Homoserine <-> NADPH + H+ + L-Aspartate4-semialdehyde in the cytosol. Homoserine Dehydrogenase (EC 1.1.1.3), encoded by gvh:HMPREF9231_1241.
- 4-Phospho-L-aspartate + NADPH + H+ <-> NADP + Phosphate + L-Aspartate4-semialdehyde in the cytosol. Aspartate-Semialdehyde Dehydrogenase (EC 1.2.1.11), encoded by gvg:HMPREF0421_20040 or kci:CKCE_0405.
- L-Glutamate + L-Aspartate4-semialdehyde <-> L-2,4-Diaminobutyrate + 2-Oxoglutarate in the cytosol. L-2,4-diaminobutyrate:2-oxoglutarate 4-aminotransferase (EC 2.6.1.-, 2.6.1.76), encoded by bps:BPSS1635.
- Creatine + H2O -> Urea + Sarcosine in the cytosol. Creatine amidinohydrolase (EC 3.5.3.3), encoded by bph:Bphy_6284.
- ATP + L-Aspartate <-> ADP + 4-Phospho-L-aspartate in the cytosol. Aspartate Kinase (EC 2.7.2.4), encoded by gvg:HMPREF0421_20042 or blo:BL0493.
- Ectoine + H2O <-> (2S)-2-acetamido-4-aminobutanoate in the cytosol. R09800 (EC 3.5.4.44), encoded by rut:FIU92_06570.
- phosphoserine + H2O -> Phosphate + L-Serine in the cytosol. L-O-Phosphoserine phosphohydrolase (EC 3.1.3.3), encoded by gvg:HMPREF0421_20795.
- L-Serine -> Pyruvate + NH3 in the cytosol. L-Serine Ammonia-Lyase (EC 4.2.1.13, 4.3.1.17, 4.3.1.19), encoded by gvg:HMPREF0421_20456.
- L-Serine + Indoleglycerol phosphate <-> L-Tryptophan + H2O + Glyceraldehyde3-phosphate in the cytosol. L-Serine Hydro-Lyase [Adding 1-C-(Indol-3-Yl)Glycerol 3-Phosphate; L-Tryptophan And Glyceraldehyde-3-Phosphate-Forming] (EC 4.2.1.20), no gene assigned.

Genes: gvg:HMPREF0421_20456, gvg:HMPREF0421_20316, gvh:HMPREF9231_1047, gvh:HMPREF9231_1241, gvg:HMPREF0421_20040, kci:CKCE_0405, bph:Bphy_6284, gvg:HMPREF0421_20042, blo:BL0493, rut:FIU92_06570, bps:BPSS1635, gvh:HMPREF9231_0704, gvg:HMPREF0421_20795